# Cardiolipin Biosynthesis CL(22:5(4Z,7Z,10Z,13Z,16Z)/16:0/20:3(11Z,14Z,17Z)/20:3(11Z,14Z,17Z)) (SMP0683278)

Organism: Rattus norvegicus
Category: Metabolite Pathway / Metabolic

## Description
Cardiolipin (CL) is an important component of the inner mitochondrial membrane where it constitutes about 20% of the total lipid composition. It is essential for the optimal function of numerous enzymes that are involved in mitochondrial energy metabolism (Wikipedia). Cardiolipin biosynthesis occurs mainly in the mitochondria, but there also exists an alternative synthesis route for CDP-diacylglycerol that takes place in the endoplasmic reticulum. This second route may supplement this pathway. All membrane-localized enzymes are coloured dark green in the image. First, dihydroxyacetone phosphate (or glycerone phosphate) from glycolysis is used by the cytosolic enzyme glycerol-3-phosphate dehydrogenase [NAD(+)] to synthesize sn-glycerol 3-phosphate. Second, the mitochondrial outer membrane enzyme glycerol-3-phosphate acyltransferase esterifies an acyl-group to the sn-1 position of sn-glycerol 3-phosphate to form 1-acyl-sn-glycerol 3-phosphate (lysophosphatidic acid or LPA). Third, the enzyme 1-acyl-sn-glycerol-3-phosphate acyltransferase converts LPA into phosphatidic acid (PA or 1,2-diacyl-sn-glycerol 3-phosphate) by esterifying an acyl-group to the sn-2 position of the glycerol backbone. PA is then transferred to the inner mitochondrial membrane to continue cardiolipin synthesis. Fourth, magnesium-dependent phosphatidate cytidylyltransferase catalyzes the conversion of PA into CDP-diacylglycerol. Fifth, CDP-diacylglycerol--glycerol-3-phosphate 3-phosphatidyltransferase synthesizes phosphatidylglycerophosphate (PGP). Sixth, phosphatidylglycerophosphatase and protein-tyrosine phosphatase dephosphorylates PGP to form phosphatidylglycerol (PG). Last, cardiolipin synthase catalyzes the synthesis of cardiolipin by transferring a phosphatidyl group from a second CDP-diacylglycerol to PG. It requires a divalent metal cation cofactor.

## References
PMID 15057822, PMID 22673903, PMID 15489334, PMID 15632090